One subsystem of AGORA2 Salmonella enterica subsp enterica serovar Heidelberg str CFSAN00322, a genome-scale metabolic model of Salmonella enterica subsp enterica serovar Heidelberg str CFSAN00322, version 2.01: 6 reactions and 8 genes.

1. Adenosine phosphosulfate reductase (Menaquinol), EC 1.8.4.8
   Menaquinol 8 + Phosphoadenosine phosphosulfate -> 2 H+ + Menaquinone 8 + adenosine 3,5-bismonophosphate(4-) + Sulfite  (cytosol)
   Genes: 1182164.3.3052_12.peg

2. sulfite reductase (NADPH2), EC 1.8.1.2
   5 H+ + 3 NADPH + Sulfite -> 3 H2O + Hydrogen sulfide + 3 NADP+  (cytosol)
   Genes: 1182164.3.3053_14.peg or 1182164.3.3054_15.peg

3. Thiosulfate Sulfurtransferase, EC 2.8.1.1
   hydrogen cyanide + thiosulfate(2-) <-> H+ + Sulfite + thiocyanate  (cytosol)
   Genes: CFSAN00322_RS40580
   MetaNetX MNXR68599

4. Sulfate adenyltransferase, EC 2.7.7.4
   ATP + GTP + H2O + sulfate -> 5-adenylyl sulfate(2-) + GDP + phosphate + Diphosphate  (cytosol)
   Genes: CFSAN00322_RS31580 and CFSAN00322_RS31585
   MetaNetX MNXR69878

5. AMP,sulfite:thioredoxin-disulfide oxidoreductase(adenosine-5-phosphosulfate-forming), EC 1.8.4.10
   H2O + Phosphoadenosine phosphosulfate + Reduced thioredoxin -> AMP + 2 H+ + phosphate + Sulfite + Oxidized thioredoxin  (cytosol)
   Genes: CFSAN00322_RS38650 and unknown gene
   MetaNetX MNXR81713

6. Thioredoxin reductase (EC 1.8.1.9)
   H+ + NADPH + Oxidized thioredoxin <-> NADP+ + Reduced thioredoxin  (cytosol)
   Genes: CFSAN00322_RS43585
   MetaNetX MNXR84310

Subsystem: Sulfur metabolism